Glutamate metabolism in Helicobacter pylori NQ4060
Subsystem of AGORA2 Helicobacter pylori NQ4060, a genome-scale metabolic model of Helicobacter pylori NQ4060, version 2.01. It holds 7 reactions and 9 genes.
Reactions are grouped by the subsystem they have in other AGORA2 strains.

reaction | equation | compartment | EC | gene rule | PMID
glutamate racemase | D-Glutamate ⇌ L-glutamate | cytoplasm | 5.1.1.3 | 981218.3.1170.peg | -
ATP:L-glutamate 1-phosphotransferase | ATP + L-glutamate + H+ ⇌ ADP + L-Glutamyl 1-phosphate | cytoplasm | - | WP_000880038.1 or HPNQ4060_RS05765 | -
Glutamine Synthetase | ATP + L-glutamate + Ammonium → ADP + L-glutamine + H+ + phosphate | cytoplasm | 6.3.1.2 | 981218.3.1531_18.peg | -
Glutamate Decarboxylase | L-glutamate + H+ → 4-Aminobutanoate + CO2 | cytoplasm | 4.1.1.15 | HPNQ4060_RS00050 or WP_001158593.1 | -
glutamate dehydrogenase (NADP) | L-glutamate + H2O + NADP+ ⇌ 2-Oxoglutarate + H+ + NADPH + Ammonium | cytoplasm | 1.4.1.4 | 981218.3.52_8.peg | -
1-pyrroline-5-carboxylate dehydrogenase | 1-Pyrroline-5-carboxylate + 2 H2O + NAD+ → L-glutamate + H+ + NADH | cytoplasm | 1.5.1.12 | WP_001169317.1 or HPNQ4060_RS06465 | -
1-pyrroline-5-carboxylate dehydrogenase | L-Glutamate 5-semialdehyde + H2O + NAD+ → L-glutamate + 2 H+ + NADH | cytoplasm | 1.5.1.12 | WP_001169317.1 or HPNQ4060_RS06465 | -